One subsystem of mit1002_rast_omegga.mdl (wosnat/alteromonas_curation_feb2025), a genome-scale metabolic model of an organism or community that the file does not name: 13 reactions and 10 genes.
The model file names no subsystems; reactions are grouped by the subsystem or pathway that their identifiers have in BiGG, VMH, KEGG or MetaCyc, so a group may be only a fragment of its pathway.

reaction | equation | compartment | EC | gene rule | PMID
Octanoyl-CoA:oxygen 2-oxidoreductase | FAD + H+ + Octanoyl-CoA ⇌ FADH2 + (2E)-Octenoyl-CoA | cytosol | 1.3.99.-, 1.3.99.13, 1.3.99.3, 1.3.3.6 | (1683_gene and 2784_gene and 2818_gene) or 2137_gene | -
(S)-3-Hydroxybutanoyl-CoA:NAD+ oxidoreductase | NAD + (S)-3-Hydroxybutyryl-CoA ⇌ NADH + H+ + Acetoacetyl-CoA | cytosol | 1.1.1.211, 1.1.1.35 | (1681_gene and 1248_gene) or (1681_gene and 1248_gene) | -
Acetyl-CoA:acetyl-CoA C-acetyltransferase | 2 Acetyl-CoA ⇌ CoA + Acetoacetyl-CoA | cytosol | 2.3.1.9 | 1607_gene or (1247_gene and 1682_gene) or 1682_gene | -
Lauroyl-CoA:(acceptor) 2,3-oxidoreductase | FAD + H+ + Lauroyl-CoA ⇌ FADH2 + (2E)-Dodecenoyl-CoA | cytosol | 1.3.99.-, 1.3.99.13, 1.3.99.3, 1.3.3.6 | 1683_gene and 2784_gene and 2818_gene | -
Decanoyl-CoA:(acceptor) 2,3-oxidoreductase | FAD + H+ + Decanoyl-CoA ⇌ FADH2 + (2E)-Decenoyl-CoA | cytosol | 1.3.99.-, 1.3.99.13, 1.3.99.3, 1.3.3.6 | (1683_gene and 2784_gene and 2818_gene) or 2137_gene | -
Glutaryl-CoA:(acceptor) 2,3-oxidoreductase (decarboxylating) | FAD + H+ + Glutaryl-CoA → CO2 + Crotonyl-CoA + FADH2 | cytosol | 1.3.99.7 | 1683_gene and 2784_gene and 2818_gene | -
Butanoyl-CoA:oxygen 2-oxidoreductase | Crotonyl-CoA + FADH2 → FAD + H+ + Butyryl-CoA | cytosol | 1.3.99.-, 1.3.8.1, 1.3.99.3, 1.3.3.6, 1.3.99.2 | 1683_gene and 2784_gene and 2818_gene | -
myristoyl-CoA hydrolase | H2O + Myristoyl-CoA → CoA + H+ + Myristic acid | cytosol | 3.1.2.2 | 1938_gene | -
Tetradecanoyl-CoA:(acceptor) 2,3-oxidoreductase | FAD + H+ + Myristoyl-CoA ⇌ FADH2 + (2E)-Tetradecenoyl-CoA | cytosol | 1.3.99.-, 1.3.99.13, 1.3.99.3, 1.3.3.6 | (1683_gene and 2784_gene and 2818_gene) or 2137_gene | -
(S)-3-Hydroxybutanoyl-CoA 3-epimerase | (S)-3-Hydroxybutyryl-CoA ⇌ (R)-3-Hydroxybutanoyl-CoA | cytosol | 5.1.2.3 | 1681_gene and 1248_gene | -
Palmitoyl-CoA:oxygen 2-oxidoreductase | FAD + H+ + Palmitoyl-CoA ⇌ FADH2 + (2E)-Hexadecenoyl-CoA | cytosol | 1.3.99.-, 1.3.99.13, 1.3.99.3, 1.3.3.6, 1.3.8.9 | (1683_gene and 2784_gene and 2818_gene) or 2137_gene | -
Hexanoyl-CoA:(acceptor) 2,3-oxidoreductase | FAD + H+ + Hexanoyl-CoA ⇌ FADH2 + (2E)-Hexenoyl-CoA | cytosol | 1.3.99.-, 1.3.99.13, 1.3.8.1, 1.3.99.3, 1.3.3.6 | (1683_gene and 2784_gene and 2818_gene) or 2137_gene | -
(S)-3-Hydroxybutanoyl-CoA hydro-lyase | (S)-3-Hydroxybutyryl-CoA → H2O + Crotonyl-CoA | cytosol | 4.2.1.-, 4.2.1.55, 4.2.1.17 | 1681_gene and 1248_gene | -

Genes: 1683_gene, 2784_gene, 2818_gene, 2137_gene, 1681_gene, 1248_gene, 1607_gene, 1247_gene, 1682_gene, 1938_gene

Subsystem: Fatty Acid Degradation